One subsystem of Path2Models BMID000000142335, a genome-scale metabolic model of Mycobacterium tuberculosis 7199-99: 1 reaction and 2 genes.
The model assigns no subsystems; reactions are grouped by the KEGG pathway of their KEGG reaction, so a group may be only a fragment of its pathway. Arrows are two-way because the pipeline did not curate directions.

1. dTDPglucose 4,6-hydro-lyase, EC 4.2.1.46
   H2O + dTDP-4-dehydro-6-deoxy-alpha-D-glucose <=> dTDP-alpha-D-glucose  (intracellular)
   Genes: MT7199_3512 or MT7199_3853

Genes: MT7199_3512, MT7199_3853

Subsystem: Biosynthesis of vancomycin group antibiotics